Oxidative Phosphorylation in Butyricicoccus pullicaecorum 1 2
Subsystem of EMBL GEMs Butyricicoccus pullicaecorum 1 2, a genome-scale metabolic model of Butyricicoccus pullicaecorum 1 2. It holds 3 reactions and 5 genes.
The model file names no subsystems; reactions are grouped by the subsystem or pathway that their identifiers have in BiGG, VMH, KEGG or MetaCyc, so a group may be only a fragment of its pathway.

1. Calcium transport via ABC system, EC 3.6.3.8
   ATP [cytosol] + H2O [cytosol] + Calcium [extracellular space] → ADP [cytosol] + Calcium [cytosol] + H+ [cytosol] + Phosphate [cytosol]
   Genes: WP_016146783.1

2. Cytochrome oxidase bo3 (ubiquinol-8: 4 protons) (periplasm)
   4 H+ [cytosol] + 0.5 O2 [cytosol] + Ubiquinol-8 [cytosol] → H2O [cytosol] + Ubiquinone-8 [cytosol] + 4 H+ [periplasm]

3. Thioredoxin reductase (NADPH), EC 1.8.1.9
   H+ + Nicotinamide adenine dinucleotide phosphate - reduced + Oxidized thioredoxin → Nicotinamide adenine dinucleotide phosphate + Reduced thioredoxin  (cytosol)
   Genes: WP_016146935.1 or WP_016147072.1 or WP_016148253.1 or (WP_016146934.1 and WP_016146935.1)